One subsystem of output_orthofinder_from_ec042 (PaulineGHG/aucomana), a genome-scale metabolic model of an organism or community that the file does not name: 5 reactions and 4 genes.

1. bifunctional polymyxin resistance protein [includes: UDP-4-amino-4-deoxy-l-arabinose formyltransferase; UDP-glucuronic acid oxidase, UDP-4-keto-hexauronic acid decarboxylating]
   UDP-α-D-glucuronate + NAD+ → UDP-β-L-threo-pentapyranos-4-ulose + CO2 + NADH  (cytosol)
   Genes: UTI89_C2537

2. UDP-4-amino-4-deoxy-l-arabinose--oxoglutarate aminotransferase
   UDP-4-amino-4-deoxy-β-L-arabinopyranose + 2-oxoglutarate ⇌ UDP-β-L-threo-pentapyranos-4-ulose + L-glutamate  (cytosol)
   Genes: UTI89_C2535

3. bifunctional polymyxin resistance protein [includes: UDP-4-amino-4-deoxy-l-arabinose formyltransferase; UDP-glucuronic acid oxidase, UDP-4-keto-hexauronic acid decarboxylating]
   UDP-4-amino-4-deoxy-β-L-arabinopyranose + an N10-formyltetrahydrofolate → UDP-4-deoxy-4-formamido-β-L-arabinopyranose + a tetrahydrofolate + H+  (cytosol)
   Genes: UTI89_C2537

4. undecaprenyl-phosphate 4-deoxy-4-formamido-l-arabinose transferase
   UDP-4-deoxy-4-formamido-β-L-arabinopyranose + di-trans,octa-cis-undecaprenyl phosphate → 4-deoxy-4-formamido-α-L-arabinopyranosyl ditrans,octacis-undecaprenyl phosphate + UDP  (cytosol)
   Genes: UTI89_C2536

5. undecaprenyl phosphate-alpha-4-amino-4-deoxy-l-arabinose arabinosyl transferase
   α-D-Kdo-(2→4)-α-D-Kdo-(2→6)-lipid A (E. coli) + 4-amino-4-deoxy-α-L-arabinopyranosyl ditrans,octacis-undecaprenyl phosphate → 4'-α-L-Ara4N-α-Kdo-(2→4)-α-Kdo-(2→6)-[P4'-α-L-ara4N]-lipid A + di-trans,octa-cis-undecaprenyl phosphate  (cytosol)
   Genes: UTI89_C2539

Subsystem: polymyxin resistance